# Phosphatidylcholine Biosynthesis PC(24:0/14:0) (SMP0014998, PW015869)

Organism: Homo sapiens
Category: Metabolite Pathway / Metabolic

## Description
Phosphatidylcholines (PC) are a class of phospholipids that incorporate a phosphocholine headgroup into a diacylglycerol backbone. They are the most abundant phospholipid in eukaryotic cell membranes and has both structural and signalling roles. In eukaryotes, there exist two phosphatidylcholine biosynthesis pathways: the Kennedy pathway and the methylation pathway. The Kennedy pathway begins with the direct phosphorylation of free choline into phosphocholine followed by conversion into CDP-choline and subsequently phosphatidylcholine. It is the major synthesis route in animals. The methylation pathway involves the 3 successive methylations of phosphatidylethanolamine to form phosphatidylcholine. The first reaction of the Kennedy pathway involves the cytosol-localized enzyme choline/ethanolamine kinase catalyzing the conversion of choline into phosphocholine. Second, choline-phosphate cytidylyltransferase, localized to the endoplasmic reticulum membrane, catalyzes the conversion of phosphocholine to CDP-choline. Last, choline/ethanolaminephosphotransferase catalyzes phosphatidylcholine biosynthesis from CDP-choline. It requires either magnesium or manganese ions as cofactors. A parallel Kennedy pathway forms phosphatidylethanolamine from ethanolamine - the only difference being a different enzyme, ethanolamine-phosphate cytidylyltransferase, catalyzing the second step. Phosphatidylethanolamine is also synthesized from phosphatidylserine in the mitochondrial membrane by phosphatidylserine decarboxylase. Phosphatidylethanolamine funnels into the methylation pathway in which phosphatidylethanolamine N-methyltransferase (PEMT) then catalyzes three sequential N-methylation steps to convert phosphatidylethanolamine to phosphatidylcholine. PEMT uses S-adenosyl-L-methionine as a methyl donor.

## Proteins
Phosphatidylethanolamine N-methyltransferase (PEMT, Q9UBM1); Phosphatidylserine decarboxylase proenzyme (PISD, Q9UG56); Ethanolamine-phosphate cytidylyltransferase (PCYT2, Q99447); Choline/ethanolaminephosphotransferase 1 (CEPT1, Q9Y6K0); Choline kinase alpha (CHKA, P35790); Choline-phosphate cytidylyltransferase A (PCYT1A, P49585)

## Metabolites
Adenosine diphosphate; Adenosine triphosphate; CDP-Choline; CDP-Ethanolamine; Carbon dioxide; Choline; Cytidine monophosphate; Cytidine triphosphate; DG(24:0/14:0/0:0); Ethanolamine; Hydrogen Ion; O-Phosphoethanolamine; PC(24:0/14:0); PE(24:0/14:0); PE-NMe(24:0/14:0); PE-NMe2(24:0/14:0); PS(24:0/14:0); Phosphorylcholine; Pyrophosphate; S-Adenosylhomocysteine; S-Adenosylmethionine

## Steps
1. Ethanolamine + Adenosine triphosphate => Adenosine diphosphate + Hydrogen Ion + O-Phosphoethanolamine; catalyst: Choline kinase alpha (CHKA); EC 2.7.1.82
2. Cytidine triphosphate + O-Phosphoethanolamine => CDP-Ethanolamine + Pyrophosphate; catalyst: Ethanolamine-phosphate cytidylyltransferase (PCYT2); EC 2.7.7.14
3. CDP-Ethanolamine + DG(24:0/14:0/0:0) => Cytidine monophosphate + PE(24:0/14:0); catalyst: Choline/ethanolaminephosphotransferase 1 (CEPT1)
4. PE(24:0/14:0) + S-Adenosylmethionine => S-Adenosylhomocysteine + PE-NMe(24:0/14:0); catalyst: Phosphatidylethanolamine N-methyltransferase (PEMT)
5. PE-NMe(24:0/14:0) + S-Adenosylmethionine => S-Adenosylhomocysteine + PE-NMe2(24:0/14:0); catalyst: Phosphatidylethanolamine N-methyltransferase (PEMT); EC 2.1.1.71
6. PE-NMe2(24:0/14:0) + S-Adenosylmethionine => S-Adenosylhomocysteine + PC(24:0/14:0); catalyst: Phosphatidylethanolamine N-methyltransferase (PEMT); EC 2.1.1.71
7. Choline + Adenosine triphosphate => Adenosine diphosphate + Phosphorylcholine; catalyst: Choline kinase alpha (CHKA)
8. Cytidine triphosphate + Phosphorylcholine => CDP-Choline + Pyrophosphate; catalyst: Choline-phosphate cytidylyltransferase A (PCYT1A); EC 2.7.7.15
9. CDP-Choline + DG(24:0/14:0/0:0) => Cytidine monophosphate + Hydrogen Ion + PC(24:0/14:0); catalyst: Choline/ethanolaminephosphotransferase 1 (CEPT1)
10. PS(24:0/14:0) => PE(24:0/14:0) + Carbon dioxide; catalyst: Phosphatidylserine decarboxylase proenzyme (PISD)

## References
PMID 19915674, PMID 22791820, PMID 10893425, PMID 24387990, PMID 24387991, PMID 7918629, PMID 9083101, PMID 14702039